One subsystem of 2014_05_13_model (marichards/methanococcus), a genome-scale metabolic model of an organism or community that the file does not name: 54 reactions and 47 genes.
The model file names no subsystems; reactions are grouped by the subsystem or pathway that their identifiers have in BiGG, VMH, KEGG or MetaCyc, so a group may be only a fragment of its pathway.

1. Orthophosphate-ABC transport, EC 3.6.3.27, 3.A.1.7.-, 7.3.2.1
   H2O [cytosol] + ATP [cytosol] + Phosphate [extracellular space] -> H [cytosol] + 2 Phosphate [cytosol] + ADP [cytosol]
   Genes: mmp1098 and (mmp345 or mmp1095) and mmp1097 and mmp1096

2. potassium transport out via proton antiport, EC 2.A.37.-.-
   H [extracellular space] + K [cytosol] <-> H [cytosol] + K [extracellular space]
   Genes: mmp1430 or mmp1599

3. Nitrate-ABC transport, EC 3.6.3.26, 7.3.2.e
   H2O [cytosol] + ATP [cytosol] + Nitrate [extracellular space] -> H [cytosol] + Phosphate [cytosol] + ADP [cytosol] + Nitrate [cytosol]
   Genes: mmp1260

4. Na+:proline symport
   Na [extracellular space] + L-Proline [extracellular space] <-> Na [cytosol] + L-Proline [cytosol]
   Genes: (mmp01700 or mmp0220) or mmp0221

5. PIt8, EC 2.A.58.-.-
   Phosphate [extracellular space] + 3 Na [extracellular space] <-> Phosphate [cytosol] + 3 Na [cytosol]
   Genes: mmp0666

6. Proton sodium antiport
   H [cytosol] + Na [extracellular space] <-> H [extracellular space] + Na [cytosol]
   Genes: mmp0864 or ((mmp0679 or mmp0587 or mmp0707)) or (mmp0679 or mmp0587 or mmp0707)

7. L-Proline-ABC transport, EC 3.6.3.22
   H2O [cytosol] + ATP [cytosol] + L-Proline [extracellular space] -> H [cytosol] + Phosphate [cytosol] + ADP [cytosol] + L-Proline [cytosol]
   Genes: mmp0868 or mmp0866

8. Taurine-ABC transport, EC 3.6.3.36, 3.A.1.17.-
   H2O [cytosol] + ATP [cytosol] + Taurine [extracellular space] -> H [cytosol] + Phosphate [cytosol] + ADP [cytosol] + Taurine [cytosol]
   Genes: mmp1260

9. L-Glutamine-ABC transport, EC 3.6.3.21, 7.4.2.1
   H2O [cytosol] + ATP [cytosol] + L-Glutamine [extracellular space] -> H [cytosol] + Phosphate [cytosol] + ADP [cytosol] + L-Glutamine [cytosol]
   Genes: mmp1224

10. Betaine-ABC transport, EC 3.A.1.12.-
   H2O [cytosol] + ATP [cytosol] + BET [extracellular space] -> H [cytosol] + Phosphate [cytosol] + ADP [cytosol] + BET [cytosol]
   Genes: mmp0868 or mmp0866

11. Hypoxanthine ion-coupled transport
   H [extracellular space] + HYXN [extracellular space] <-> H [cytosol] + HYXN [cytosol]
   Genes: mmp0689

12. iron (II) transport via ABC system
   H2O [cytosol] + ATP [cytosol] + Fe2 [extracellular space] -> H [cytosol] + Phosphate [cytosol] + ADP [cytosol] + Fe2 [cytosol]
   Genes: mmp0630

13. chlorideion transport out via diffusion
   Cl- [extracellular space] <-> Cl- [cytosol]

14. formate transport in via proton symport
   H [extracellular space] + Formate [extracellular space] <-> H [cytosol] + Formate [cytosol]
   Genes: mmp1301

15. Formate_hydrogenlyase
   Formate [cytosol] + H [extracellular space] -> CO2 [cytosol] + H2 [cytosol]
   Genes: mmp1298

16. Eha
   Oxidizedferredoxin [cytosol] + 2 Na [extracellular space] + H2 [cytosol] -> 2 H [cytosol] + Reducedferredoxin [cytosol] + 2 Na [cytosol]

17. H(2)-dependent methylenetetrahydromethanopterin dehydrogenase
   H2 [cytosol] + Reduced_coenzyme_F420 [cytosol] + 5_10-Methenyltetrahydromethanopterin [cytosol] <-> H [extracellular space] + Coenzyme_F420 [cytosol] + 5_10-Methylenetetrahydromethanopterin [cytosol]
   Genes: mmp0127

18. cytosine transport in via proton symport
   H [extracellular space] + Cytosine [extracellular space] <-> H [cytosol] + Cytosine [cytosol]
   Genes: mmp0789

19. sulfate transport in via proton symport, EC 2.A.53.-.-
   H [extracellular space] + Sulfate [extracellular space] <-> H [cytosol] + Sulfate [cytosol]
   Genes: mmp0529 or mmp0663

20. Uracil ion-coupled transport, EC 2.A.40.-.-
   H [extracellular space] + Uracil [extracellular space] <-> H [cytosol] + Uracil [cytosol]
   Genes: mmp0681

21. cobalt transport in/out via permease (no H+)
   Co2 [cytosol] <-> Co2 [extracellular space]
   Genes: mmp711 or mmp1108

22. Thiamin-ABC transport, EC 7.6.2.p
   H2O [cytosol] + ATP [cytosol] + Thiamin [extracellular space] -> H [cytosol] + Phosphate [cytosol] + ADP [cytosol] + Thiamin [cytosol]
   Genes: mmp110 or mmp1518

23. Urea transport via facilitate diffusion
   Urea [extracellular space] <-> Urea [cytosol]

24. Fe3+-ABC transport, EC 3.6.3.30, 7.2.2.e
   H2O [cytosol] + ATP [cytosol] + fe3 [extracellular space] -> H [cytosol] + Phosphate [cytosol] + ADP [cytosol] + fe3 [cytosol]

25. H2Ot5
   H2O [cytosol] -> H2O [extracellular space]

26. CO2 transport via diffusion
   CO2 [extracellular space] <-> CO2 [cytosol]

27. O2 transport via diffusion
   O2 [extracellular space] <-> O2 [cytosol]

28. zinc transport out via ABC system, EC 3.6.3.5, 7.2.2.j
   H [cytosol] + Phosphate [cytosol] + ADP [cytosol] + Zn2 [extracellular space] -> H2O [cytosol] + ATP [cytosol] + Zn2 [cytosol]

29. Fatty acid permease
   ddca [extracellular space] -> ddca [cytosol]

30. NMN permease
   Nicotinamide_ribonucleotide [extracellular space] -> Nicotinamide_ribonucleotide [cytosol]

31. FOLt
   H [extracellular space] + Folate [extracellular space] -> H [cytosol] + Folate [cytosol]

32. Copper transport via ABC system
   H2O [cytosol] + ATP [cytosol] + Cu2 [extracellular space] -> H [cytosol] + Phosphate [cytosol] + ADP [cytosol] + Cu2 [cytosol]
   Genes: mmp1165

33. spermine irreversible uniport
   Spermine [extracellular space] -> Spermine [cytosol]

34. manganese transport in via proton symport, EC 2.A.55.-.-
   H [extracellular space] + Mn2 [extracellular space] -> H [cytosol] + Mn2 [cytosol]

35. calcium efflux  via ABC system, EC 3.6.3.-, 3.6.3.8, 7.2.2.h
   H [cytosol] + Phosphate [cytosol] + ADP [cytosol] + Ca2 [extracellular space] -> H2O [cytosol] + ATP [cytosol] + Ca2 [cytosol]

36. Dephospho-CoA transporter
   2 H [extracellular space] + Dephospho-CoA [extracellular space] -> 2 H [cytosol] + Dephospho-CoA [cytosol]

37. Octadecenoate (n-C18:1) transport in via uniport
   octadecenoate [extracellular space] -> octadecenoate [cytosol]

38. Menaquinone transport
   Menaquinone_7 [extracellular space] -> Menaquinone_7 [cytosol]

39. Cobinamide transport via ABC system, EC 7.6.2.g
   H2O [cytosol] + ATP [cytosol] + Cobinamide [extracellular space] -> H [cytosol] + Phosphate [cytosol] + ADP [cytosol] + Cobinamide [cytosol]

40. Octadecanoate transport via proton symport
   H [extracellular space] + Octadecanoate (n-C18:0) [extracellular space] -> H [cytosol] + Octadecanoate (n-C18:0) [cytosol]

41. oxidized glutathione irreversible uniport
   Oxidized_glutathione [extracellular space] -> Oxidized_glutathione [cytosol]

42. Tetradecanoate transport via proton symport
   H [extracellular space] + Myristic_acid [extracellular space] -> H [cytosol] + Myristic_acid [cytosol]

43. Ammonia transport via diffusion
   NH3 [extracellular space] -> NH3 [cytosol]
   Genes: mmp0068 and mmp0065

44. ATP_synthase
   Phosphate [cytosol] + ADP [cytosol] + 4 H [extracellular space] -> 3 H [cytosol] + H2O [cytosol] + ATP [cytosol]

45. Glutamate_biosynthesis_III
   NADPH [cytosol] + NH3 [cytosol] + 2-Oxoglutarate [cytosol] + H [extracellular space] -> H2O [cytosol] + NADP [cytosol] + L-Glutamate [cytosol]
   Genes: mmp0080 or mmp0081 or mmp0082 or mmp0496

46. Diaminopimelate_aminotransferase
   H2O [cytosol] + L-Glutamate [cytosol] + H [extracellular space] + tetrahydrodipicolinate [cytosol] -> LL-2_6-Diaminopimelate [cytosol] + 2-oxoglutarate [cytosol]
   Genes: mmp1527

47. Citrate_synthase
   CoA [cytosol] + H [extracellular space] + Citrate [cytosol] <-> Acetyl-CoA [cytosol] + H2O [cytosol] + Oxaloacetate [cytosol]

48. Citramalate_synthase
   Acetyl-CoA [cytosol] + H2O [cytosol] + Pyruvate [cytosol] -> CoA [cytosol] + H [extracellular space] + Citramalate [cytosol]
   Genes: mmp1018

49. Sulfolactate dehydrogenase
   NAD [cytosol] + (R)-sulfolactate [cytosol] -> NADH [cytosol] + H [extracellular space] + 3-sulfopyruvate [cytosol]
   Genes: mmp1133

50. Sulfopyruvate decarboxylase
   H [extracellular space] + 3-sulfopyruvate [cytosol] -> CO2 [cytosol] + sulfoacetaldehyde [cytosol]
   Genes: mmp0411 or mmp1689

51. Acetohydroxybutanoate_synthase
   H [extracellular space] + Pyruvate [cytosol] + 2-Oxobutyrate [cytosol] -> CO2 [cytosol] + 2-Aceto-2-hydroxybutanoate [cytosol]
   Genes: mmp0650 or mmp0651

52. Acetohydroxy_acid_isomeroreductase
   NADPH [cytosol] + H [extracellular space] + 2-Aceto-2-hydroxybutanoate [cytosol] -> NADP [cytosol] + 2_3-Dihydroxy-3-methylvalerate [cytosol]
   Genes: mmp0654

53. magnesium transport in/out via permease (no H+), EC 1.A.35.-.-
   Mg [cytosol] <-> Mg [extracellular space]
   Genes: mmp711 or mmp1108

54. magnesium transport via ABC system, EC 3.6.3.2, 7.2.2.m
   H2O [cytosol] + Mg [extracellular space] + ATP [cytosol] -> H [cytosol] + Mg [cytosol] + Phosphate [cytosol] + ADP [cytosol]

Genes: mmp711, mmp1108, mmp1098, mmp345, mmp1095, mmp1097, mmp1096, mmp1430, mmp1599, mmp1260, mmp01700, mmp0220, mmp0221, mmp0868, mmp0866, mmp0666, mmp1224, mmp0689, mmp0630, mmp1301, mmp0789, mmp0529, mmp0663, mmp0864, mmp0679, mmp0587, mmp0707, mmp0681, mmp110, mmp1518, mmp1165, mmp0068, mmp0065, mmp0080, mmp0081, mmp0082, mmp0496, mmp1298, mmp0127, mmp0411, mmp1689, mmp1133, mmp1527, mmp1018, mmp0650, mmp0651, mmp0654

Subsystem: Transport